One subsystem of SRR9275272.asm1 (Gibbons-Lab/2021_microbiome_course_data), a genome-scale metabolic model of an organism or community that the file does not name: 32 reactions and 11 genes.
The model file names no subsystems; reactions are grouped by the subsystem or pathway that their identifiers have in BiGG, VMH, KEGG or MetaCyc, so a group may be only a fragment of its pathway.

1. Linoleoyl-CoA hydrolase (18:2(9Z,12Z)), EC 3.1.2.2
   H2O + Linoleic coenzyme A -> CoA + H+ + Linoleic acid (all cis C18:2) n-6  (cytosol)

2. Fatty acid  CoA ligase  tetradecenoate, EC 6.2.1.3
   ATP + CoA + Tetradecenoate (n-C14:1) -> AMP + Diphosphate + Tetradecenoyl-CoA (n-C14:1CoA)  (cytosol)
   Genes: k141_4_67 or k141_54_16 or k141_6_35 or k141_72_190 or k141_85_106 or k141_85_247

3. Fatty acid  CoA ligase  hexanoate
   ATP + CoA + Hexanoate (n-C6:0) -> AMP + Hexanoyl-CoA (n-C6:0CoA) + Diphosphate  (cytosol)
   Genes: k141_85_106

4. Fatty acid  CoA ligase  heptanoate transport via vectoral Co A coupling
   ATP [cytosol] + CoA [cytosol] + H+ [periplasm] + Heptanoate [periplasm] -> AMP [cytosol] + H+ [cytosol] + Heptanoyl-COA [cytosol] + Diphosphate [cytosol]
   Genes: k141_80_11 or k141_85_106

5. Acyl CoA dehydrogenase  heptanoyl CoA
   FAD + Heptanoyl-COA + 2 H+ <-> FADH2 + Hep 2 enoyl CoA  (cytosol)

6. Fatty acid CoA thioesterase  heptanoate
   H2O + Heptanoyl-COA -> CoA + H+ + Heptanoate  (cytosol)

7. Acyl-CoA synthetase (7:0)
   ATP + CoA + Heptanoate -> AMP + Heptanoyl-COA + Diphosphate  (cytosol)
   Genes: k141_85_106 or k141_85_247

8. Fatty acid  CoA ligase  Phenyl pentanoate transport via vectoral Co A coupling
   ATP [cytosol] + CoA [cytosol] + H+ [periplasm] + 5 phenylvaleric acid [periplasm] -> AMP [cytosol] + H+ [cytosol] + Diphosphate [cytosol] + Phenyl Pentanoyl CoA Phe C50CoA [cytosol]
   Genes: k141_80_11 or k141_85_106

9. Acyl CoA dehydrogenase  Phenylpentanoyl CoA
   FAD + Phenyl Pentanoyl CoA Phe C50CoA + 2 H+ <-> FADH2 + Phenyl pent 2 enoyl CoA  (cytosol)

10. Fatty acid  CoA ligase  Phenyl hexanoate transport via vectoral Co A coupling
   ATP [cytosol] + CoA [cytosol] + H+ [periplasm] + 6 Phenylhexanoic acid [periplasm] -> AMP [cytosol] + H+ [cytosol] + Phenyl Hexanoyl CoA Phe C160CoA [cytosol] + Diphosphate [cytosol]
   Genes: k141_80_11 or k141_85_106

11. Acyl CoA dehydrogenase  Phenylhexanoyl CoA
   FAD + Phenyl Hexanoyl CoA Phe C160CoA + 2 H+ <-> FADH2 + Phenyl hexa 2 enoyl CoA  (cytosol)

12. Fatty acid  CoA ligase  Phenyl heptanoate transport via vectoral Co A coupling
   ATP [cytosol] + CoA [cytosol] + H+ [periplasm] + 7 Phenylheptanoic acid [periplasm] -> AMP [cytosol] + H+ [cytosol] + Phenyl Heptanoyl CoA Phe C70CoA [cytosol] + Diphosphate [cytosol]
   Genes: k141_80_11 or k141_85_106

13. Acyl CoA dehydrogenase  Phenylheptanoyl CoA
   FAD + Phenyl Heptanoyl CoA Phe C70CoA + 2 H+ <-> FADH2 + Phenyl hepta 2 enoyl CoA  (cytosol)

14. Fatty acid  CoA ligase  Phenyl octanoate transport via vectoral Co A coupling
   ATP [cytosol] + CoA [cytosol] + H+ [periplasm] + 8 Phenyloctanoic acid [periplasm] -> AMP [cytosol] + H+ [cytosol] + Phenyl Octanoyl CoA Phe C80CoA [cytosol] + Diphosphate [cytosol]
   Genes: k141_80_11 or k141_85_106

15. Acyl CoA dehydrogenase  Phenyloctanoyl CoA
   FAD + Phenyl Octanoyl CoA Phe C80CoA + 2 H+ <-> FADH2 + Phenyl octa 2 enoyl CoA  (cytosol)

16. Palmitoyl Coenzyme A Hydrolase
   H2O + Vaccenyl coenzyme A -> CoA + H+ + Vaccenic acid  (cytosol)

17. Malonyl-CoA Decarboxylase cytoplasmic, EC 4.1.1.9
   H+ + Malonyl CoA -> Acetyl-CoA + CO2  (cytosol)
   Genes: k141_25_61 and k141_61_293

18. Fatty acid synthase  n C80   lumped reaction, EC 2.3.1.85
   Acetyl-CoA + 8 H+ + 3 Malonyl CoA + 6 NADPH -> 3 CO2 + 4 CoA + 2 H2O + 6 NADP+ + Octanoate (n-C8:0)  (cytosol)
   Genes: k141_7_21

19. Fatty acid synthase  n C100, EC 2.3.1.85
   3 H+ + Malonyl CoA + 2 NADPH + Octanoate (n-C8:0) -> CO2 + CoA + Decanoate (n-C10:0) + H2O + 2 NADP+  (cytosol)
   Genes: k141_7_21

20. Fatty acid synthase  n C120, EC 2.3.1.85
   Decanoate (n-C10:0) + 3 H+ + Malonyl CoA + 2 NADPH -> CO2 + CoA + Dodecanoate (n-C12:0) + H2O + 2 NADP+  (cytosol)
   Genes: k141_7_21

21. Fatty acid synthase  n C140, EC 2.3.1.85
   Dodecanoate (n-C12:0) + 3 H+ + Malonyl CoA + 2 NADPH -> CO2 + CoA + H2O + 2 NADP+ + Tetradecanoate (n-C14:0)  (cytosol)
   Genes: k141_52_3 or k141_7_21

22. Fatty acid synthase  n C160, EC 2.3.1.85
   3 H+ + Malonyl CoA + 2 NADPH + Tetradecanoate (n-C14:0) -> CO2 + CoA + H2O + Hexadecanoate (n-C16:0) + 2 NADP+  (cytosol)
   Genes: k141_7_21

23. Fatty acid synthase  n C180, EC 2.3.1.85
   3 H+ + Hexadecanoate (n-C16:0) + Malonyl CoA + 2 NADPH -> CO2 + CoA + H2O + 2 NADP+ + Octadecanoate (n-C18:0)  (cytosol)
   Genes: k141_7_21

24. Fatty acid oxidation (octadecanoate)
   ATP + 9 CoA + 8 FAD + 8 H2O + 8 NAD+ + Octadecanoate (n-C18:0) -> 9 Acetyl-CoA + AMP + 8 FADH2 + 8 H+ + 8 NADH + Diphosphate  (cytosol)

25. Fatty acid synthase  n C181
   4 H+ + Hexadecanoate (n-C16:0) + Malonyl CoA + 3 NADPH + O2 -> CO2 + CoA + 3 H2O + 3 NADP+ + Octadecenoate (n-C18:1)  (cytosol)
   Genes: k141_7_21

26. Fatty acid synthase  n C161
   4 H+ + Malonyl CoA + 3 NADPH + O2 + Tetradecanoate (n-C14:0) -> CO2 + CoA + 3 H2O + Hexadecenoate (n-C16:1) + 3 NADP+  (cytosol)
   Genes: k141_7_21

27. FAO11
   ATP + 8 CoA + 6 FAD + 7 H2O + Hexadecenoate (n-C16:1) + 7 NAD+ -> 8 Acetyl-CoA + AMP + 6 FADH2 + 7 H+ + 7 NADH + Diphosphate  (cytosol)

28. Long-Chain-Fatty-Acid Coenzyme A Ligase
   ATP + CoA + Dodecanoate (n-C12:0) -> AMP + Dodecanoyl-CoA (n-C12:0CoA) + Diphosphate  (cytosol)
   Genes: k141_4_67 or k141_54_16 or k141_72_190 or k141_85_106 or k141_85_247

29. Fatty acid CoA thioesterase  pentanoate
   H2O + Pentanoyl-CoA -> CoA + H+ + Pentanoate  (cytosol)

30. Fatty acid  CoA ligase  pentanoate
   ATP + CoA + Pentanoate -> AMP + Diphosphate + Pentanoyl-CoA  (cytosol)
   Genes: k141_85_106

31. Fatty acid CoA thioesterase  nonanoate
   H2O + Nonanoyl CoA -> CoA + H+ + Nonanoate  (cytosol)

32. Fatty acid  CoA ligase  nonanoic acid
   ATP + CoA + Nonanoate -> AMP + Nonanoyl CoA + Diphosphate  (cytosol)
   Genes: k141_85_106

Genes: k141_4_67, k141_54_16, k141_6_35, k141_72_190, k141_85_106, k141_85_247, k141_80_11, k141_7_21, k141_52_3, k141_25_61, k141_61_293

Subsystem: Fatty Acid Metabolism